Primary bile acid biosynthesis in Bacillus amyloliquefaciens subsp. plantarum AS43.3
Subsystem of Path2Models BMID000000142690, a genome-scale metabolic model of Bacillus amyloliquefaciens subsp. plantarum AS43.3. It holds 2 reactions and 1 gene.
The model assigns no subsystems; reactions are grouped by the KEGG pathway of their KEGG reaction, so a group may be only a fragment of its pathway. Arrows are two-way because the pipeline did not curate directions.

- glycocholate + H2O <-> glycine + cholate in the intracellular. Glycocholate amidohydrolase (EC 3.5.1.24), encoded by B938_18415.
- H2O + Taurocholate <-> taurine + cholate in the intracellular. Taurocholate amidohydrolase (EC 3.5.1.24), encoded by B938_18415.